# Cardiolipin Biosynthesis CL(16:1(9Z)/18:1(11Z)/16:1(9Z)/22:5(4Z,7Z,10Z,13Z,16Z)) (SMP0027641, PW028518)

Organism: Homo sapiens
Category: Metabolic

## Summary
Cardiolipin (CL) is an important component of the inner mitochondrial membrane where it constitutes about 20% of the total lipid composition. It is essential for the optimal function of numerous enzymes that are involved in mitochondrial energy metabolism. (Wikipedia) Cardiolipin biosynthesis occurs mainly in the mitochondria, but there also exists an alternative synthesis route for CDP-diacylglycerol that takes place in the endoplasmic reticulum. This second route may supplement this pathway. All membrane-localized enzymes are coloured dark green in the image. First, dihydroxyacetone phosphate (or glycerone phosphate) from glycolysis is used by the cytosolic enzyme glycerol-3-phosphate dehydrogenase [NAD(+)] to synthesize sn-glycerol 3-phosphate. Second, the mitochondrial outer membrane enzyme glycerol-3-phosphate acyltransferase esterifies an acyl-group to the sn-1 position of sn-glycerol 3-phosphate to form 1-acyl-sn-glycerol 3-phosphate (lysophosphatidic acid or LPA). Third, the enzyme 1-acyl-sn-glycerol-3-phosphate acyltransferase converts LPA into phosphatidic acid (PA or 1,2-diacyl-sn-glycerol 3-phosphate) by esterifying an acyl-group to the sn-2 position of the glycerol backbone. PA is then transferred to the inner mitochondrial membrane to continue cardiolipin synthesis. Fourth, magnesium-dependent phosphatidate cytidylyltransferase catalyzes the conversion of PA into CDP-diacylglycerol. Fifth, CDP-diacylglycerol--glycerol-3-phosphate 3-phosphatidyltransferase synthesizes phosphatidylglycerophosphate (PGP). Sixth, phosphatidylglycerophosphatase and protein-tyrosine phosphatase dephosphorylates PGP to form phosphatidylglycerol (PG). Last, cardiolipin synthase catalyzes the synthesis of cardiolipin by transferring a phosphatidyl group from a second CDP-diacylglycerol to PG. It requires a divalent metal cation cofactor.

## Reactions
1. NADH + Dihydroxyacetone phosphate + Hydrogen Ion => NAD + Glycerol 3-phosphate; catalysed by Glycerol-3-phosphate dehydrogenase [NAD(+)], cytoplasmic (GPD1)
2. Palmitoleyl-CoA + Glycerol 3-phosphate => Coenzyme A + LPA(16:1(9Z)/0:0); catalysed by Glycerol-3-phosphate acyltransferase 1, mitochondrial (GPAM)
3. LPA(16:1(9Z)/0:0) + cis-Vaccenoyl-CoA => Coenzyme A + PA(16:1(9Z)/18:1(11Z)); catalysed by 1-acyl-sn-glycerol-3-phosphate acyltransferase epsilon (AGPAT5)
4. PA(16:1(9Z)/18:1(11Z)) + Cytidine triphosphate => CDP-DG(16:1(9Z)/18:1(11Z)) + Pyrophosphate; catalysed by Phosphatidate cytidylyltransferase 2 (CDS2); EC 2.7.7.41
5. CDP-DG(16:1(9Z)/18:1(11Z)) + Glycerol 3-phosphate => Cytidine monophosphate + PGP(16:1(9Z)/18:1(11Z)); catalysed by CDP-diacylglycerol--glycerol-3-phosphate 3-phosphatidyltransferase, mitochondrial (PGS1); EC 2.7.8.5
6. Water + PGP(16:1(9Z)/18:1(11Z)) => PG(16:1(9Z)/18:1(11Z)) + Phosphate; catalysed by Phosphatidylglycerophosphatase and protein-tyrosine phosphatase 1 (PTPMT1)
7. PG(16:1(9Z)/18:1(11Z)) + CDP-DG(16:1(9Z)/22:5(4Z,7Z,10Z,13Z,16Z)) => Cytidine monophosphate + CL(16:1(9Z)/18:1(11Z)/16:1(9Z)/22:5(4Z,7Z,10Z,13Z,16Z)); catalysed by Cardiolipin synthase (CRLS1)

## Linked pathways
Glycolysis via Dihydroxyacetone phosphate

## Proteins
Phosphatidate cytidylyltransferase 2 (CDS2, O95674); Cardiolipin synthase (CRLS1, Q9UJA2); CDP-diacylglycerol--glycerol-3-phosphate 3-phosphatidyltransferase, mitochondrial (PGS1, Q32NB8); Glycerol-3-phosphate acyltransferase 1, mitochondrial (GPAM, Q9HCL2); Glycerol-3-phosphate dehydrogenase [NAD(+)], cytoplasmic (GPD1, P21695); Phosphatidylglycerophosphatase and protein-tyrosine phosphatase 1 (PTPMT1, Q8WUK0); 1-acyl-sn-glycerol-3-phosphate acyltransferase epsilon (AGPAT5, Q9NUQ2)

## Metabolites
CDP-DG(16:1(9Z)/18:1(11Z)); CDP-DG(16:1(9Z)/22:5(4Z,7Z,10Z,13Z,16Z)); CL(16:1(9Z)/18:1(11Z)/16:1(9Z)/22:5(4Z,7Z,10Z,13Z,16Z)); Coenzyme A; Cytidine monophosphate; Cytidine triphosphate; Dihydroxyacetone phosphate; Glycerol 3-phosphate; Hydrogen Ion; LPA(16:1(9Z)/0:0); NAD; NADH; PA(16:1(9Z)/18:1(11Z)); PG(16:1(9Z)/18:1(11Z)); PGP(16:1(9Z)/18:1(11Z)); Palmitoleyl-CoA; Phosphate; Pyrophosphate; Water; cis-Vaccenoyl-CoA

## References
PMID 16678169, PMID 21173190, PMID 22409430, PMID 18238778, PMID 16460752, PMID 24549054, PMID 7772607, PMID 14702039, PMID 17974005